Pyruvate metabolism in an organism or community that the file does not name
Subsystem of bin49.mdl (vicru93/Community-scale-metabolic-modelling-in-AD), a genome-scale metabolic model of an organism or community that the file does not name. It holds 4 reactions and 6 genes.
The model file names no subsystems; reactions are grouped by the subsystem or pathway that their identifiers have in BiGG, VMH, KEGG or MetaCyc, so a group may be only a fragment of its pathway.

1. (R)-S-Lactoylglutathione hydrolase, EC 3.1.2.6
   H2O + (R)-S-Lactoylglutathione -> GSH + H+ + D-Lactate  (cytosol)
   Genes: bin49.fa_assembly.RAST.CDS.1065_mRNA and bin49.fa_assembly.RAST.CDS.1065

2. oxaloacetate carboxy-lyase (pyruvate-forming), EC 1.1.1.38, 4.1.1.3, 4.1.1.112, 1.1.1.40
   Oxaloacetate + H+ -> CO2 + Pyruvate  (cytosol)
   Genes: bin49.fa_assembly.RAST.CDS.1387_mRNA and bin49.fa_assembly.RAST.CDS.1387

3. ATP:pyruvate,phosphate phosphotransferase, EC 2.7.9.1
   ATP + Phosphate + Pyruvate -> PPi + AMP + Phosphoenolpyruvate + 2 H+  (cytosol)
   Genes: bin49.fa_assembly.RAST.CDS.1099 and bin49.fa_assembly.RAST.CDS.1099_mRNA

4. phosphate:oxaloacetate carboxy-lyase (adding phosphate;phosphoenolpyruvate-forming), EC 4.1.1.31
   H2O + CO2 + Phosphoenolpyruvate -> Phosphate + Oxaloacetate + H+  (cytosol)